# Cardiolipin Biosynthesis CL(18:1(9Z)/20:3(11Z,14Z,17Z)/14:0/18:4(6Z,9Z,12Z,15Z)) (PW298409)

Organism: Mus musculus
Category: Metabolic
Propagated by homology from PW217038

## Description
Cardiolipin (CL) is an important component of the inner mitochondrial membrane where it constitutes about 20% of the total lipid composition. It is essential for the optimal function of numerous enzymes that are involved in mitochondrial energy metabolism (Wikipedia). Cardiolipin biosynthesis occurs mainly in the mitochondria, but there also exists an alternative synthesis route for CDP-diacylglycerol that takes place in the endoplasmic reticulum. This second route may supplement this pathway. All membrane-localized enzymes are coloured dark green in the image. First, dihydroxyacetone phosphate (or glycerone phosphate) from glycolysis is used by the cytosolic enzyme glycerol-3-phosphate dehydrogenase [NAD(+)] to synthesize sn-glycerol 3-phosphate. Second, the mitochondrial outer membrane enzyme glycerol-3-phosphate acyltransferase esterifies an acyl-group to the sn-1 position of sn-glycerol 3-phosphate to form 1-acyl-sn-glycerol 3-phosphate (lysophosphatidic acid or LPA). Third, the enzyme 1-acyl-sn-glycerol-3-phosphate acyltransferase converts LPA into phosphatidic acid (PA or 1,2-diacyl-sn-glycerol 3-phosphate) by esterifying an acyl-group to the sn-2 position of the glycerol backbone. PA is then transferred to the inner mitochondrial membrane to continue cardiolipin synthesis. Fourth, magnesium-dependent phosphatidate cytidylyltransferase catalyzes the conversion of PA into CDP-diacylglycerol. Fifth, CDP-diacylglycerol--glycerol-3-phosphate 3-phosphatidyltransferase synthesizes phosphatidylglycerophosphate (PGP). Sixth, phosphatidylglycerophosphatase and protein-tyrosine phosphatase dephosphorylates PGP to form phosphatidylglycerol (PG). Last, cardiolipin synthase catalyzes the synthesis of cardiolipin by transferring a phosphatidyl group from a second CDP-diacylglycerol to PG. It requires a divalent metal cation cofactor.

## Proteins
Glycerol-3-phosphate dehydrogenase [NAD(+)], cytoplasmic (Gpd1, P13707); Glycerol-3-phosphate dehydrogenase [NAD(+)], cytoplasmic (Gpd1, Q5DTS5); 1-Acyl-sn-glycerol-3-phosphate acyltransferase epsilon (Agpat5, Q9D1E8); 1-acyl-sn-glycerol-3-phosphate acyltransferase epsilon (Agpat5, Q8CGN6); Phosphatidate cytidylyltransferase 2 (Cds2, Q99L43); Phosphatidate cytidylyltransferase 2 (Cds2, Q6NSU1); CDP-diacylglycerol--glycerol-3-phosphate 3-phosphatidyltransferase, mitochondrial (Pgs1, Q8BHF7); CDP-diacylglycerol--glycerol-3-phosphate 3-phosphatidyltransferase, mitochondrial (Pgs1, Q8R4R7); Phosphatidylglycerophosphatase and protein-tyrosine phosphatase 1 (Ptpmt1, Q66GT5); Phosphatidylglycerophosphatase and protein-tyrosine phosphatase 1 (Ptpmt1, Q9D622); Glycerol-3-phosphate acyltransferase; Cardiolipin synthase

## Genes in the diagram
Gpam, Crls1

## Metabolites
Coenzyme A; Cytidine monophosphate; Cytidine triphosphate; Dihydroxyacetone phosphate; Eicosatrienoyl-CoA; Glycerol 3-phosphate; Hydrogen Ion; LysoPA(18:1(9Z)/0:0); NAD; NADH; Oleoyl-CoA; PG(16:0/16:0); Phosphate; Pyrophosphate; Water

## Reactions among these elements
1. Dihydroxyacetone phosphate + NADH => Glycerol 3-phosphate + NAD; enzyme: Glycerol-3-phosphate dehydrogenase [NAD(+)], cytoplasmic (Gpd1)
2. Oleoyl-CoA + Glycerol 3-phosphate => Coenzyme A + LysoPA(18:1(9Z)/0:0); enzyme: Glycerol-3-phosphate acyltransferase (Gpam), glycerol-3-phosphate acyltransferase